Pathway: Sulfur relay system - Salmonella enterica subsp. enterica serovar Paratyphi B
KEGG pathway spq04122
Organism: Salmonella enterica subsp. enterica serovar Paratyphi B (Prokaryotes > Bacteria > Enterobacteria > Salmonella)
Projected from a reference pathway through KEGG orthologs, so not all of it need apply to this organism.
Class: Genetic Information Processing > Folding, sorting and degradation

Interactions and regulation (reference wiring, genes placed by orthology):
  SPAB_00390 [iscS] activates SPAB_00405 [TST].
  SPAB_00390 [iscS] activates SPAB_04443 [tusA].
  SPAB_04443 [tusA] activates SPAB_04293 [tusD].
  SPAB_04293 [tusD] activates SPAB_04292 [tusC] and SPAB_02472 [tusE].
  SPAB_02472 [tusE] activates SPAB_02280 [mnmA] by binding.
  SPAB_02711 [moaD] binds SPAB_02652 [moeB].
  SPAB_02711 [moaD] activates SPAB_02710 [MOCS2B].
  SPAB_00390 [iscS] activates SPAB_02652 [moeB].
  SPAB_04291 [tusB] activates SPAB_04292 [tusC].
  SPAB_00390 [iscS] activates SPAB_03158 [thiI].
  SPAB_03158 [thiI] binds SPAB_05152 [thiF].
  SPAB_05151 [thiS] activates SPAB_05152 [thiF].

Genes:
  SPAB_00390: hypothetical protein [K04487; EC 2.8.1.7]
  SPAB_00405: hypothetical protein [K01011; EC 2.8.1.1, 2.8.1.2]
  SPAB_04443: hypothetical protein [K04085; EC 2.8.1.-]
  SPAB_04291: hypothetical protein [K07237]
  SPAB_04292: hypothetical protein [K07236]
  SPAB_04293: hypothetical protein [K07235; EC 2.8.1.-]
  SPAB_02472: hypothetical protein [K11179; EC 2.8.1.-]
  SPAB_02280: hypothetical protein [K00566; EC 2.8.1.13]
  SPAB_02710: hypothetical protein [K03635; EC 2.8.1.12]
  SPAB_02714: hypothetical protein [K03639; EC 4.1.99.22]
  SPAB_02711: hypothetical protein [K03636]
  SPAB_02652: hypothetical protein [K21029; EC 2.7.7.80]
  SPAB_02712: hypothetical protein [K03637; EC 4.6.1.17]
  SPAB_00009: hypothetical protein [K03831; EC 2.7.7.75]
  SPAB_02713: hypothetical protein [K03638; EC 2.7.7.75]
  SPAB_03158: hypothetical protein [K03151; EC 2.8.1.4]
  SPAB_05151: hypothetical protein [K03154]
  SPAB_05152: hypothetical protein [K03148; EC 2.7.7.73]
